# Ribosome biogenesis in eukaryotes - Alteromonas mediterranea DE1
KEGG pathway amaa03008
Organism: Alteromonas mediterranea DE1 (Prokaryotes > Bacteria > other Gammaproteobacteria > Alteromonas)
Genes are placed on KEGG's reference pathway by orthology. The organism may not use every step.
Class: Genetic Information Processing > Translation

Genes
* rnc (amad1_13420): ribonuclease III [K03685; EC 3.1.26.3]
* amad1_02505: oligoribonuclease [K13288; EC 3.1.-.-]
